One subsystem of ala_ana (SBRG/MetPath), a genome-scale metabolic model of Escherichia coli str. K-12 substr. MG1655: 41 reactions and 15 genes.

1. Acetyl-CoA acyltransferase (hexadecanoyl-CoA), (r)
   3-Oxooctadecanoyl-CoA + Coenzyme A ⇌ Acetyl-CoA + Palmitoyl-CoA (n-C16:0CoA)  (cytosol)
   Genes: fadI or fadA

2. Acetyl-CoA C-acetyltransferase, EC 2.3.1.9
   2 Acetyl-CoA ⇌ Acetoacetyl-CoA + Coenzyme A  (cytosol)
   Genes: atoB or fadI or fadA

3. 3-hydroxyacyl-CoA dehydrogenase (acetoacetyl-CoA), EC 1.1.1.35
   Acetoacetyl-CoA + H+ + Nicotinamide adenine dinucleotide - reduced ⇌ (S)-3-Hydroxybutanoyl-CoA + Nicotinamide adenine dinucleotide  (cytosol)
   Genes: fadB or fadJ

4. 3-hydroxyacyl-CoA dehydratase (3-hydroxybutanoyl-CoA), EC 4.2.1.150, 4.2.1.17, 4.2.1.55
   (S)-3-Hydroxybutanoyl-CoA ⇌ Crotonoyl-CoA + H2O  (cytosol)
   Genes: fadB or fadJ

5. Acyl-CoA dehydrogenase (butanoyl-CoA), EC 1.3.3.6, 1.3.8.1, 1.3.8.7
   Butanoyl-CoA + Flavin adenine dinucleotide oxidized ⇌ Crotonoyl-CoA + Flavin adenine dinucleotide reduced  (cytosol)
   Genes: fadE

6. Acetyl-CoA C-acyltransferase (butanoyl-CoA) (r), EC 2.3.1.16, 2.3.1.9
   Acetyl-CoA + Butanoyl-CoA ⇌ 3-Oxohexanoyl-CoA + Coenzyme A  (cytosol)
   Genes: fadI or fadA

7. 3-hydroxyacyl-CoA dehydrogenase (3-oxohexanoyl-CoA), EC 1.1.1.211, 1.1.1.35
   3-Oxohexanoyl-CoA + H+ + Nicotinamide adenine dinucleotide - reduced ⇌ (S)-3-Hydroxyhexanoyl-CoA + Nicotinamide adenine dinucleotide  (cytosol)
   Genes: fadB or fadJ

8. 3-hydroxyacyl-CoA dehydratase (3-hydroxyhexanoyl-CoA), EC 4.2.1.17, 4.2.1.74
   (S)-3-Hydroxyhexanoyl-CoA ⇌ H2O + Trans-Hex-2-enoyl-CoA  (cytosol)
   Genes: fadB or fadJ

9. Acyl-CoA dehydrogenase (hexanoyl-CoA), EC 1.3.99.3
   Flavin adenine dinucleotide oxidized + Hexanoyl-CoA (n-C6:0CoA) ⇌ Flavin adenine dinucleotide reduced + Trans-Hex-2-enoyl-CoA  (cytosol)
   Genes: fadE

10. Acetyl-CoA C-acyltransferase (hexanoyl-CoA) (r), EC 2.3.1.9
   Acetyl-CoA + Hexanoyl-CoA (n-C6:0CoA) ⇌ 3-Oxooctanoyl-CoA + Coenzyme A  (cytosol)
   Genes: fadI or fadA

11. 3-hydroxyacyl-CoA dehydrogenase (3-oxooctanoyl-CoA), EC 1.1.1.211, 1.1.1.35
   3-Oxooctanoyl-CoA + H+ + Nicotinamide adenine dinucleotide - reduced ⇌ (S)-3-Hydroxyoctanoyl-CoA + Nicotinamide adenine dinucleotide  (cytosol)
   Genes: fadB or fadJ

12. 3-hydroxyacyl-CoA dehydratase (3-hydroxyoctanoyl-CoA), EC 4.2.1.17, 4.2.1.74
   (S)-3-Hydroxyoctanoyl-CoA ⇌ H2O + Trans-Oct-2-enoyl-CoA  (cytosol)
   Genes: fadB or fadJ

13. Acyl-CoA dehydrogenase (octanoyl-CoA), EC 1.3.3.6, 1.3.8.7, 1.3.8.8
   Flavin adenine dinucleotide oxidized + Octanoyl-CoA (n-C8:0CoA) ⇌ Flavin adenine dinucleotide reduced + Trans-Oct-2-enoyl-CoA  (cytosol)
   Genes: fadE

14. Acetyl-CoA C-acyltransferase (octanoyl-CoA) (r), EC 2.3.1.16, 2.3.1.9
   Acetyl-CoA + Octanoyl-CoA (n-C8:0CoA) ⇌ 3-Oxodecanoyl-CoA + Coenzyme A  (cytosol)
   Genes: fadI or fadA

15. 3-hydroxyacyl-CoA dehydrogenase (3-oxodecanoyl-CoA), EC 1.1.1.211, 1.1.1.35
   3-Oxodecanoyl-CoA + H+ + Nicotinamide adenine dinucleotide - reduced ⇌ (S)-3-Hydroxydecanoyl-CoA + Nicotinamide adenine dinucleotide  (cytosol)
   Genes: fadB or fadJ

16. 3-hydroxyacyl-CoA dehydratase (3-hydroxydecanoyl-CoA), EC 4.2.1.17, 4.2.1.74
   (S)-3-Hydroxydecanoyl-CoA ⇌ Trans-Dec-2-enoyl-CoA + H2O  (cytosol)
   Genes: fadB or fadJ

17. Acyl-CoA dehydrogenase (decanoyl-CoA), EC 1.3.99.3
   Decanoyl-CoA (n-C10:0CoA) + Flavin adenine dinucleotide oxidized ⇌ Trans-Dec-2-enoyl-CoA + Flavin adenine dinucleotide reduced  (cytosol)
   Genes: fadE

18. Acetyl-CoA C-acyltransferase (decanoyl-CoA) (r), EC 2.3.1.9
   Acetyl-CoA + Decanoyl-CoA (n-C10:0CoA) ⇌ 3-Oxododecanoyl-CoA + Coenzyme A  (cytosol)
   Genes: fadI or fadA

19. 3-hydroxyacyl-CoA dehydrogenase (3-oxododecanoyl-CoA), EC 1.1.1.211, 1.1.1.35
   3-Oxododecanoyl-CoA + H+ + Nicotinamide adenine dinucleotide - reduced ⇌ (S)-3-Hydroxydodecanoyl-CoA + Nicotinamide adenine dinucleotide  (cytosol)
   Genes: fadB or fadJ

20. 3-hydroxyacyl-CoA dehydratase (3-hydroxydodecanoyl-CoA), EC 4.2.1.17, 4.2.1.74
   (S)-3-Hydroxydodecanoyl-CoA ⇌ Trans-Dodec-2-enoyl-CoA + H2O  (cytosol)
   Genes: fadB or fadJ

21. Acyl-CoA dehydrogenase (dodecanoyl-CoA), EC 1.3.3.6, 1.3.8.7, 1.3.8.8
   Dodecanoyl-CoA (n-C12:0CoA) + Flavin adenine dinucleotide oxidized ⇌ Trans-Dodec-2-enoyl-CoA + Flavin adenine dinucleotide reduced  (cytosol)
   Genes: fadE

22. Acetyl-CoA C-acyltransferase (dodecanoyl-CoA) (r), EC 2.3.1.16, 2.3.1.9
   Acetyl-CoA + Dodecanoyl-CoA (n-C12:0CoA) ⇌ 3-Oxotetradecanoyl-CoA + Coenzyme A  (cytosol)
   Genes: fadI or fadA

23. 3-hydroxyacyl-CoA dehydrogenase (3-oxotetradecanoyl-CoA), EC 1.1.1.211, 1.1.1.35
   3-Oxotetradecanoyl-CoA + H+ + Nicotinamide adenine dinucleotide - reduced ⇌ (S)-3-Hydroxytetradecanoyl-CoA + Nicotinamide adenine dinucleotide  (cytosol)
   Genes: fadB or fadJ

24. 3-hydroxyacyl-CoA dehydratase (3-hydroxytetradecanoyl-CoA), EC 4.2.1.17, 4.2.1.74
   (S)-3-Hydroxytetradecanoyl-CoA ⇌ H2O + Trans-Tetradec-2-enoyl-CoA  (cytosol)
   Genes: fadB or fadJ

25. Acyl-CoA dehydrogenase (tetradecanoyl-CoA), EC 1.3.3.6, 1.3.8.7, 1.3.8.8
   Flavin adenine dinucleotide oxidized + Tetradecanoyl-CoA (n-C14:0CoA) ⇌ Flavin adenine dinucleotide reduced + Trans-Tetradec-2-enoyl-CoA  (cytosol)
   Genes: fadE

26. 3-cis-2-trans-enoyl-CoA isomerase, EC 5.3.3.8
   Tetradecenoyl-CoA (n-C14:1CoA) ⇌ Trans-Tetradec-2-enoyl-CoA  (cytosol)
   Genes: fadB

27. Acetyl-CoA C-acyltransferase (tetradecanoyl-CoA) (r), EC 2.3.1.155, 2.3.1.16, 2.3.1.9
   Acetyl-CoA + Tetradecanoyl-CoA (n-C14:0CoA) ⇌ 3-Oxohexadecanoyl-CoA + Coenzyme A  (cytosol)
   Genes: fadI or fadA

28. 3-hydroxyacyl-CoA dehydrogenase (3-oxohexadecanoyl-CoA), EC 1.1.1.211, 1.1.1.35
   3-Oxohexadecanoyl-CoA + H+ + Nicotinamide adenine dinucleotide - reduced ⇌ (S)-3-Hydroxyhexadecanoyl-CoA + Nicotinamide adenine dinucleotide  (cytosol)
   Genes: fadB or fadJ

29. 3-hydroxyacyl-CoA dehydratase (3-hydroxyhexadecanoyl-CoA), EC 4.2.1.17, 4.2.1.74
   (S)-3-Hydroxyhexadecanoyl-CoA ⇌ H2O + Trans-Hexadec-2-enoyl-CoA  (cytosol)
   Genes: fadB or fadJ

30. Acyl-CoA dehydrogenase (hexadecanoyl-CoA), EC 1.3.3.6, 1.3.8.7, 1.3.8.8
   Flavin adenine dinucleotide oxidized + Palmitoyl-CoA (n-C16:0CoA) ⇌ Flavin adenine dinucleotide reduced + Trans-Hexadec-2-enoyl-CoA  (cytosol)
   Genes: fadE

31. 3-cis-2-trans-enoyl-CoA isomerase, EC 5.3.3.8
   Hexadecenoyl-CoA (n-C16:1CoA) ⇌ Trans-Hexadec-2-enoyl-CoA  (cytosol)
   Genes: fadB

32. Acetyl-CoA carboxylase, EC 6.4.1.2
   Acetyl-CoA + ATP + Bicarbonate → ADP + H+ + Malonyl-CoA + Phosphate  (cytosol)
   Genes: accA and accD and accB and accC

33. Malonyl-CoA-ACP transacylase, EC 2.3.1.-, 2.3.1.0, 2.3.1.39
   Acyl carrier protein + Malonyl-CoA ⇌ Coenzyme A + Malonyl-[acyl-carrier protein]  (cytosol)
   Genes: acpP and fabD

34. Beta-ketoacyl-ACP synthase, EC 2.3.1.-, 2.3.1.179, 2.3.1.180
   Acetyl-ACP + H+ + Malonyl-[acyl-carrier protein] → Acyl carrier protein + Acetoacetyl-ACP + CO2  (cytosol)
   Genes: fabB or fabF

35. Acetyl-CoA ACP transacylase, EC 2.3.1.-, 2.3.1.179, 2.3.1.180
   Acyl carrier protein + Acetyl-CoA ⇌ Acetyl-ACP + Coenzyme A  (cytosol)
   Genes: acpP and fabH

36. Beta-ketoacyl-ACP synthase (2), EC 2.3.1.180
   Acetyl-CoA + H+ + Malonyl-[acyl-carrier protein] → Acetoacetyl-ACP + CO2 + Coenzyme A  (cytosol)
   Genes: fabH

37. Malonyl-ACP decarboxylase, EC 2.3.1, 4.1.1.87
   H+ + Malonyl-[acyl-carrier protein] → Acetyl-ACP + CO2  (cytosol)
   Genes: fabB

38. Acyl-CoA dehydrogenase (octadecanoyl-CoA)
   Flavin adenine dinucleotide oxidized + Stearoyl-CoA (n-C18:0CoA) ⇌ Flavin adenine dinucleotide reduced + Trans-Octadec-2-enoyl-CoA  (cytosol)
   Genes: fadE

39. 3-cis-2-trans-enoyl-CoA isomerase, EC 5.3.3.8
   Octadecenoyl-CoA (n-C18:1CoA) ⇌ Trans-Octadec-2-enoyl-CoA  (cytosol)
   Genes: fadB

40. 3-hydroxyacyl-CoA dehydratase (3-hydroxyoctadecanoyl-CoA), EC 4.2.1.134, 4.2.1.17
   (S)-3-Hydroxyoctadecanoyl-CoA ⇌ H2O + Trans-Octadec-2-enoyl-CoA  (cytosol)
   Genes: fadB or fadJ

41. 3-hydroxyacyl-CoA dehydrogenase (3-oxooctadecanoyl-CoA), peroxisomal, EC 1.1.1.35
   3-Oxooctadecanoyl-CoA + H+ + Nicotinamide adenine dinucleotide - reduced ⇌ (S)-3-Hydroxyoctadecanoyl-CoA + Nicotinamide adenine dinucleotide  (cytosol)
   Genes: fadB or fadJ

Subsystem: Membrane Lipid Metabolism